galactolipid synthesis, eukaryotic pathway in an organism or community that the file does not name
Subsystem of Model Exported from COBRA Toolbox (emilpaulitz/PCM), a genome-scale metabolic model of an organism or community that the file does not name. It holds 10 reactions and 3 genes.

1. monogalactosyldiacylglycerol synthase, EC 2.4.1.46
   UDP-alpha-D-galactose [chloroplast] + [GL0201] DG(18:2(9Z,12Z)/18:2(9Z,12Z)) [chloroplastMembrane] -> Uridine diphosphate [chloroplast] + H+, proton [chloroplast] + [GL0501] MGDG(18:2(9Z,12Z)/18:2(9Z,12Z)) [chloroplastMembrane]
   Evidence: PMID 11553816

2. omega-6 fatty acid desaturase, chloroplastic, EC 1.14.19.23
   O2, oxygen [chloroplast] + 2 H+, proton [chloroplast] + 2 Reduced ferredoxin [chloroplast] + [GL0501] MGDG(18:1(9Z)/18:2(9Z,12Z)) [chloroplastMembrane] -> 2 H2O, water [chloroplast] + 2 Oxidized ferredoxin [chloroplast] + [GL0501] MGDG(18:2(9Z,12Z)/18:2(9Z,12Z)) [chloroplastMembrane]
   Genes: ATZin9_4G38430

3. digalactosyldiacylglycerol synthase, EC 2.4.1.241
   UDP-alpha-D-galactose [chloroplast] + [GL0501] MGDG(18:2(9Z,12Z)/18:2(9Z,12Z)) [chloroplastMembrane] -> Uridine diphosphate [chloroplast] + H+, proton [chloroplast] + [GL0501] DGDG(18:2(9Z,12Z)/18:2(9Z,12Z)) [chloroplastMembrane]

4. sn-2 acyl-lipid omega-3 desaturase, chloroplastic, EC 1.14.19.35
   O2, oxygen [chloroplast] + 2 H+, proton [chloroplast] + 2 Reduced ferredoxin [chloroplast] + [GL0501] MGDG(16:0/18:2(9Z,12Z)), eukaryotic [chloroplastMembrane] -> 2 H2O, water [chloroplast] + 2 Oxidized ferredoxin [chloroplast] + [GL0501] MGDG(16:0/18:3(9Z,12Z,15Z)), eukaryotic [chloroplastMembrane]
   Genes: ATZin9_3G20040 or ATZin9_5G14350
   Evidence: PMID 15545277

5. sn-2 acyl-lipid omega-3 desaturase, chloroplastic, EC 1.14.19.35
   O2, oxygen [chloroplast] + 2 H+, proton [chloroplast] + 2 Reduced ferredoxin [chloroplast] + [GL0501] MGDG(18:2(9Z,12Z)/18:2(9Z,12Z)) [chloroplastMembrane] -> 2 H2O, water [chloroplast] + 2 Oxidized ferredoxin [chloroplast] + [GL0501] MGDG(18:2(9Z,12Z)_18:3(9Z,12Z,15Z)) [chloroplastMembrane]
   Genes: ATZin9_3G20040 or ATZin9_5G14350
   Evidence: PMID 15545277

6. sn-2 acyl-lipid omega-3 desaturase, chloroplastic, EC 1.14.19.35
   O2, oxygen [chloroplast] + 2 H+, proton [chloroplast] + 2 Reduced ferredoxin [chloroplast] + [GL0501] MGDG(18:2(9Z,12Z)_18:3(9Z,12Z,15Z)) [chloroplastMembrane] -> 2 H2O, water [chloroplast] + 2 Oxidized ferredoxin [chloroplast] + [GL0501] MGDG(18:3(9Z,12Z,15Z)/18:3(9Z,12Z,15Z)) [chloroplastMembrane]
   Genes: ATZin9_3G20040 or ATZin9_5G14350
   Evidence: PMID 15545277

7. omega-6 fatty acid desaturase, chloroplastic, EC 1.14.19.23
   O2, oxygen [chloroplast] + 2 H+, proton [chloroplast] + 2 Reduced ferredoxin [chloroplast] + [GL0501] DGDG(18:1(9Z)_18:2(9Z,12Z)) [chloroplastMembrane] -> 2 H2O, water [chloroplast] + 2 Oxidized ferredoxin [chloroplast] + [GL0501] DGDG(18:2(9Z,12Z)/18:2(9Z,12Z)) [chloroplastMembrane]
   Genes: ATZin9_4G38430

8. sn-2 acyl-lipid omega-3 desaturase, chloroplastic, EC 1.14.19.35
   O2, oxygen [chloroplast] + 2 H+, proton [chloroplast] + 2 Reduced ferredoxin [chloroplast] + [GL0501] DGDG(18:2(9Z,12Z)/18:2(9Z,12Z)) [chloroplastMembrane] -> 2 H2O, water [chloroplast] + 2 Oxidized ferredoxin [chloroplast] + [GL0501] DGDG(18:2(9Z,12Z)_18:3(9Z,12Z,15Z)) [chloroplastMembrane]
   Genes: ATZin9_3G20040 or ATZin9_5G14350
   Evidence: PMID 15545277

9. sn-2 acyl-lipid omega-3 desaturase, chloroplastic, EC 1.14.19.35
   O2, oxygen [chloroplast] + 2 H+, proton [chloroplast] + 2 Reduced ferredoxin [chloroplast] + [GL0501] DGDG(18:2(9Z,12Z)_18:3(9Z,12Z,15Z)) [chloroplastMembrane] -> 2 H2O, water [chloroplast] + 2 Oxidized ferredoxin [chloroplast] + [GL0501] DGDG(18:3(9Z,12Z,15Z)/18:3(9Z,12Z,15Z)) [chloroplastMembrane]
   Genes: ATZin9_3G20040 or ATZin9_5G14350
   Evidence: PMID 15545277

10. sn-2 acyl-lipid omega-3 desaturase, chloroplastic, EC 1.14.19.35
   O2, oxygen [chloroplast] + 2 H+, proton [chloroplast] + 2 Reduced ferredoxin [chloroplast] + [GL0501] DGDG(16:0/18:2(9Z,12Z)), eukaryotic [chloroplastMembrane] -> 2 H2O, water [chloroplast] + 2 Oxidized ferredoxin [chloroplast] + [GL0501] DGDG(16:0/18:3(9Z,12Z,15Z)), eukaryotic [chloroplastMembrane]
   Genes: ATZin9_3G20040 or ATZin9_5G14350
   Evidence: PMID 15545277

Genes: ATZin9_4G38430, ATZin9_3G20040, ATZin9_5G14350